One carbon pool by folate in [Eubacterium] siraeum (metagenomic species pangenome msp_0053)
Subsystem of Gut microbiome atlas model msp_0053, a genome-scale metabolic model of [Eubacterium] siraeum (metagenomic species pangenome msp_0053). It holds 14 reactions.
The model file names no subsystems; reactions are grouped by the subsystem or pathway that their identifiers have in BiGG, VMH, KEGG or MetaCyc, so a group may be only a fragment of its pathway.

reaction | equation | compartment | EC | gene rule | PMID
5,6,7,8-Tetrahydrofolate:NAD+ oxidoreductase | NADH + H+ + Dihydrofolate -> NAD + Tetrahydrofolate | cytosol | 1.5.1.3 | - | -
Formate:tetrahydrofolate ligase (ADP-forming) | ATP + Formate + Tetrahydrofolate -> ADP + Phosphate + 10-Formyltetrahydrofolate | cytosol | 3.5.4.9, 6.3.4.3 | - | -
5,10-Methenyltetrahydrofolate 5-hydrolase(decyclizing) | H2O + 5-10-Methenyltetrahydrofolate <-> H+ + 10-Formyltetrahydrofolate | cytosol | 3.5.4.9, 6.3.4.3 | - | -
10-Formyltetrahydrofolate:L-methionyl-tRNA N-formyltransferase | 10-Formyltetrahydrofolate + L-Methionyl-tRNA -> H+ + Tetrahydrofolate + N-Formylmethionyl-tRNA | cytosol | 2.1.2.9 | - | -
dihydrofolate reductase | 2 NADP + Tetrahydrofolate -> 2 NADPH + 2 H+ + Folate | cytosol | 1.5.1.3 | - | -
5,6,7,8-Tetrahydrofolate:NAD+ oxidoreductase | 2 NAD + Tetrahydrofolate <-> 2 NADH + 2 H+ + Folate | cytosol | 1.5.1.3 | - | -
5,6,7,8-Tetrahydrofolate:NADP+ oxidoreductase | NADPH + H+ + Dihydrofolate -> NADP + Tetrahydrofolate | cytosol | 1.5.1.3 | - | -
5,10-methylenetetrahydrofolate:NADP+ oxidoreductase | NADP + 5-10-Methylenetetrahydrofolate <-> NADPH + 5-10-Methenyltetrahydrofolate | cytosol | 1.5.1.5 | - | -
rxn03005 | H2O + 5-10-Methenyltetrahydrofolate + GAR -> 2 H+ + Tetrahydrofolate + N-Formyl-GAR | cytosol | 2.1.2.2 | - | -
5-methyltetrahydrofolate:NADP+ oxidoreductase | NADPH + H+ + 5-10-Methylenetetrahydrofolate -> NADP + 5-Methyltetrahydrofolate | cytosol | 1.5.1.20, 1.7.99.5 | - | -
Dihydrofolate:NAD+ oxidoreductase | NAD + Dihydrofolate -> NADH + H+ + Folate | cytosol | 1.5.1.3 | - | -
Dihydrofolate:NADP+ oxidoreductase | NADP + Dihydrofolate -> NADPH + H+ + Folate | cytosol | 1.5.1.3 | - | -
5-Formyltetrahydrofolate cyclo-ligase (ADP-forming) | ATP + 5-Formyltetrahydrofolate -> ADP + Phosphate + 5-10-Methenyltetrahydrofolate | cytosol | 6.3.3.2 | - | -
5-methyltetrahydrofolate:NAD+ oxidoreductase | NADH + H+ + 5-10-Methylenetetrahydrofolate -> NAD + 5-Methyltetrahydrofolate | cytosol | 1.5.1.20 | - | -